Central Metabolism in an organism or community that the file does not name
Subsystem of SRR9275549.asm1 (Gibbons-Lab/2021_microbiome_course_data), a genome-scale metabolic model of an organism or community that the file does not name. It holds 7 reactions and 8 genes.
The model file names no subsystems; reactions are grouped by the subsystem or pathway that their identifiers have in BiGG, VMH, KEGG or MetaCyc, so a group may be only a fragment of its pathway.

- 3-Hydroxypropanal + H+ + NADH <-> 1,3-Propanediol + NAD+ in the cytosol. 1,3-propanediol dehydrogenase (EC 1.1.1.202), encoded by k141_58_69.
- Butanoyl-CoA <-> Isobutyryl-CoA in the cytosol. Isobutyryl-CoA mutase (EC 5.4.99.13), encoded by k141_119_35.
- Myo-Inositol + NAD+ -> 2-Inosose + H+ + NADH in the cytosol. Inositol 2-dehydrogenase (EC 1.1.1.18), no gene assigned.
- Acetoacetate + Succinyl-CoA <-> Acetoacetyl-CoA + Succinate in the cytosol. 3-oxoacid CoA-transferase (Succinyl-CoA: acetoacetate) (EC 2.8.3.5), encoded by k141_104_278.
- 2 H+ [periplasm] + Menaquinone 8 [cytosol] + Succinate [cytosol] -> Fumarate [cytosol] + 2 H+ [cytosol] + Menaquinol 8 [cytosol]. Fumarate reductase / succinate dehydrogenase (irreversible) (periplasmic, membrane potential dissipating), encoded by k141_104_231 or (k141_58_56 and k141_58_57 and k141_58_58).
- ATP + Phosphate + Pyruvate -> AMP + H+ + Phosphoenolpyruvate + Diphosphate in the cytosol. Pyruvate,phosphate dikinase. (EC 2.7.9.1), encoded by k141_149_54.
- Vinylacetyl-CoA <-> Crotonoyl-CoA in the cytosol. Vinylacetyl-CoA Delta-isomerase (EC 5.3.3.3), no gene assigned.

Genes: k141_58_69, k141_104_231, k141_58_56, k141_58_57, k141_58_58, k141_119_35, k141_104_278, k141_149_54